Cardiolipin Biosynthesis CL(i-13:0/i-24:0/18:2(9Z,11Z)/18:2(9Z,11Z)) (SMP0060502, PW061452)

Organism: Homo sapiens
Category: Metabolite Pathway / Disease

Summary:
Cardiolipin (CL) is an important component of the inner mitochondrial membrane where it constitutes about 20% of the total lipid composition. It is essential for the optimal function of numerous enzymes that are involved in mitochondrial energy metabolism. (Wikipedia) Cardiolipin biosynthesis occurs mainly in the mitochondria, but there also exists an alternative synthesis route for CDP-diacylglycerol that takes place in the endoplasmic reticulum. This second route may supplement this pathway. All membrane-localized enzymes are coloured dark green in the image. First, dihydroxyacetone phosphate (or glycerone phosphate) from glycolysis is used by the cytosolic enzyme glycerol-3-phosphate dehydrogenase [NAD(+)] to synthesize sn-glycerol 3-phosphate. Second, the mitochondrial outer membrane enzyme glycerol-3-phosphate acyltransferase esterifies an acyl-group to the sn-1 position of sn-glycerol 3-phosphate to form 1-acyl-sn-glycerol 3-phosphate (lysophosphatidic acid or LPA). Third, the enzyme 1-acyl-sn-glycerol-3-phosphate acyltransferase converts LPA into phosphatidic acid (PA or 1,2-diacyl-sn-glycerol 3-phosphate) by esterifying an acyl-group to the sn-2 position of the glycerol backbone. PA is then transferred to the inner mitochondrial membrane to continue cardiolipin synthesis. Fourth, magnesium-dependent phosphatidate cytidylyltransferase catalyzes the conversion of PA into CDP-diacylglycerol. Fifth, CDP-diacylglycerol--glycerol-3-phosphate 3-phosphatidyltransferase synthesizes phosphatidylglycerophosphate (PGP). Sixth, phosphatidylglycerophosphatase and protein-tyrosine phosphatase dephosphorylates PGP to form phosphatidylglycerol (PG). Last, cardiolipin synthase catalyzes the synthesis of cardiolipin by transferring a phosphatidyl group from a second CDP-diacylglycerol to PG. It requires a divalent metal cation cofactor. Newly synthesized cardiolipins undergo remodeling, a process carried out by the enzyme tafazzin. A mutated tafazzin gene disrupts this post-synthetic remodeling and causes Barth syndrome (BTHS), an X-linked human disease (PMID: 16973164). BTHS patients seem to lack acyl specificity and consequently, many potential cardiolipin species can exist (PMID: 16226238).

Reactions:
1. NADH + Dihydroxyacetone phosphate + Hydrogen Ion => NAD + Glycerol 3-phosphate; catalysed by Glycerol-3-phosphate dehydrogenase [NAD(+)], cytoplasmic (GPD1)
2. Isotridecanoyl-CoA + Glycerol 3-phosphate => Coenzyme A + LPA(i-13:0/0:0); catalysed by Glycerol-3-phosphate acyltransferase 1, mitochondrial (GPAM)
3. Isotetracosanoyl-CoA + LPA(i-13:0/0:0) => Coenzyme A + PA(i-13:0/i-24:0); catalysed by 1-acyl-sn-glycerol-3-phosphate acyltransferase epsilon (AGPAT5)
4. Cytidine triphosphate + PA(i-13:0/i-24:0) => CDP-DG(i-13:0/i-24:0) + Pyrophosphate; catalysed by Phosphatidate cytidylyltransferase 2 (CDS2); EC 2.7.7.41
5. CDP-DG(i-13:0/i-24:0) + Glycerol 3-phosphate => Cytidine monophosphate + PGP(i-13:0/i-24:0); catalysed by CDP-diacylglycerol--glycerol-3-phosphate 3-phosphatidyltransferase, mitochondrial (PGS1); EC 2.7.8.5
6. Water + PGP(i-13:0/i-24:0) => PG(i-13:0/i-24:0) + Phosphate; catalysed by Phosphatidylglycerophosphatase and protein-tyrosine phosphatase 1 (PTPMT1)
7. PG(i-13:0/i-24:0) + CDP-DG(18:2(9Z,11Z)/18:2(9Z,11Z)) => Cytidine monophosphate + CL(i-13:0/i-24:0/18:2(9Z,11Z)/18:2(9Z,11Z)); catalysed by Cardiolipin synthase (CRLS1)

Linked pathways:
Glycolysis via Dihydroxyacetone phosphate

Proteins:
Phosphatidate cytidylyltransferase 2 (CDS2, O95674); Cardiolipin synthase (CRLS1, Q9UJA2); CDP-diacylglycerol--glycerol-3-phosphate 3-phosphatidyltransferase, mitochondrial (PGS1, Q32NB8); Glycerol-3-phosphate acyltransferase 1, mitochondrial (GPAM, Q9HCL2); Glycerol-3-phosphate dehydrogenase [NAD(+)], cytoplasmic (GPD1, P21695); Phosphatidylglycerophosphatase and protein-tyrosine phosphatase 1 (PTPMT1, Q8WUK0); 1-acyl-sn-glycerol-3-phosphate acyltransferase epsilon (AGPAT5, Q9NUQ2)

Metabolites:
CDP-DG(18:2(9Z,11Z)/18:2(9Z,11Z)); CDP-DG(i-13:0/i-24:0); CL(i-13:0/i-24:0/18:2(9Z,11Z)/18:2(9Z,11Z)); Coenzyme A; Cytidine monophosphate; Cytidine triphosphate; Dihydroxyacetone phosphate; Glycerol 3-phosphate; Hydrogen Ion; Isotetracosanoyl-CoA; Isotridecanoyl-CoA; LPA(i-13:0/0:0); NAD; NADH; PA(i-13:0/i-24:0); PG(i-13:0/i-24:0); PGP(i-13:0/i-24:0); Phosphate; Pyrophosphate; Water

References:
PMID 16678169, PMID 21173190, PMID 22409430, PMID 18238778, PMID 16460752, PMID 24549054, PMID 7772607, PMID 14702039, PMID 17974005